Transport, ER membrane to lipid particle in Yarrowia lipolytica
Subsystem of v4.1.2 (Halion1/dFBA-Y.lipo), a genome-scale metabolic model of Yarrowia lipolytica. It holds 6 reactions.

- triglyceride [endoplasmic reticulum membrane] <=> triglyceride [lipid particle]. TAG transport, ER membrane-lipid particle, no gene assigned. Collapsed lipid metabolism
- phosphatidylcholine [endoplasmic reticulum membrane] <=> phosphatidylcholine [lipid particle]. phosphatidylcholine transport, ER membrane-lipid particle, no gene assigned. Collapsed lipid metabolism
- phosphatidylethanolamine [endoplasmic reticulum membrane] <=> phosphatidylethanolamine [lipid particle]. phosphatidylethanolamine transport, ER membrane-lipid particle, no gene assigned. Collapsed lipid metabolism
- 1-acylglycerophosphocholine [endoplasmic reticulum membrane] <=> 1-acylglycerophosphocholine [lipid particle]. 1-acylglycerophosphocholine transport, ER membrane-lipid particle, no gene assigned. Collapsed lipid metabolism
- 1-acylglycerophosphoethanolamine [endoplasmic reticulum membrane] <=> 1-acylglycerophosphoethanolamine [lipid particle]. 1-acylglycerophosphoethanolamine transport, ER membrane-lipid particle, no gene assigned. Collapsed lipid metabolism
- phosphatidate [lipid particle] <=> phosphatidate [endoplasmic reticulum membrane]. phosphatidate transport, lipid particle-ER membrane, no gene assigned. Collapsed lipid metabolism